A KEGG organism pathway
Organism: Lactobacillus johnsonii NCC 533 (Prokaryotes > Bacteria > Bacilli > Lactobacillus)
Projected from a reference pathway through KEGG orthologs, so not all of it need apply to this organism.

Reaction sequence 1:
Step 1: L-Glutamine => Carbamoyl phosphate. 2 ATP + L-Glutamine + HCO3- + H2O <=> 2 ADP + Orthophosphate + L-Glutamate + Carbamoyl phosphate (R00575, EC 6.3.5.5). Catalysed by carbamoyl-phosphate synthase large subunit: LJ_1184, LJ_1276; carbamoyl-phosphate synthase small subunit: LJ_1185, LJ_1277.
Step 2: Carbamoyl phosphate => N-Carbamoyl-L-aspartate. Carbamoyl phosphate + L-Aspartate <=> Orthophosphate + N-Carbamoyl-L-aspartate (R01397, EC 2.1.3.2). Catalysed by aspartate carbamoyltransferase catalytic subunit: LJ_1279.
Step 3: N-Carbamoyl-L-aspartate <=> (S)-Dihydroorotate. (S)-Dihydroorotate + H2O <=> N-Carbamoyl-L-aspartate (R01993, EC 3.5.2.3). Catalysed by dihydroorotase: LJ_1278.
Step 4: (S)-Dihydroorotate <=> Orotate. (S)-Dihydroorotate + Fumarate <=> Orotate + Succinate (R01867, EC 1.3.98.1). Catalysed by dihydroorotate dehydrogenase (fumarate): LJ_1281.
Step 5: Orotate + 5-Phospho-alpha-D-ribose 1-diphosphate <=> Orotidine 5'-phosphate. Orotidine 5'-phosphate + Diphosphate <=> Orotate + 5-Phospho-alpha-D-ribose 1-diphosphate (R01870, EC 2.4.2.10). Catalysed by orotate phosphoribosyltransferase: LJ_1283.
Step 6: Orotidine 5'-phosphate => UMP. Orotidine 5'-phosphate <=> UMP + CO2 (R00965, EC 4.1.1.23). Catalysed by orotidine-5'-phosphate decarboxylase: LJ_1282.

Reaction sequence 2 (genes listed for only part of it):
Step 1: UDP => dUDP. dUDP + Thioredoxin disulfide + H2O <=> Thioredoxin + UDP (R02018, EC 1.17.4.1). Catalysed by ribonucleoside-diphosphate reductase beta chain: LJ_0591.
Step 2: dUDP <=> dUTP. Reaction R02331. No gene is listed for this step.
Step 3: dUTP => dUMP. dUTP + H2O <=> dUMP + Diphosphate (R02100, EC 3.6.1.23). Catalysed by dUTP diphosphatase: LJ_0397.
Step 4: dUMP => dTMP. dUMP + 5,10-Methylenetetrahydrofolate <=> Dihydrofolate + dTMP (R02101, EC 2.1.1.45). Catalysed by thymidylate synthase: LJ_1471.
Step 5: dTMP => dTDP. ATP + dTMP <=> ADP + dTDP (R02094, EC 2.7.4.9). Catalysed by dTMP kinase: LJ_0427.
Step 6: dTDP <=> dTTP. Reaction R02093. No gene is listed for this step.

Reaction sequence 3 (genes listed for only part of it):
Step 1: UMP <=> UDP. ATP + UMP <=> ADP + UDP (R00158, EC 2.7.4.22). Catalysed by uridylate kinase: LJ_1498.
Step 2: UDP <=> UTP. Reaction R00156. No gene is listed for this step.
Step 3: UTP => CTP. ATP + UTP + Ammonia <=> ADP + Orthophosphate + CTP (R00571, EC 6.3.4.2). Catalysed by CTP synthase: LJ_0224. Alternatively: ATP + UTP + L-Glutamine + H2O <=> ADP + Orthophosphate + CTP + L-Glutamate (R00573, EC 6.3.4.2). Catalysed by CTP synthase: LJ_0224.
Step 4: CTP <=> CDP. Reaction R00570. No gene is listed for this step.

Further reactions:
- Uracil => UMP. UMP + Diphosphate <=> Uracil + 5-Phospho-alpha-D-ribose 1-diphosphate (R00966, EC 2.4.2.9). Catalysed by uracil phosphoribosyltransferase: LJ_0933; pyrimidine operon attenuation protein / uracil phosphoribosyltransferase: LJ_1275, LJ_1280.
- Uridine => UMP. ATP + Uridine <=> ADP + UMP (R00964, EC 2.7.1.48). Catalysed by uridine kinase: LJ_0763.
- Uridine => UMP. UTP + Uridine <=> UDP + UMP (R00967). Catalysed by uridine kinase: LJ_0763.
- Uridine => UMP. GTP + Uridine <=> GDP + UMP (R00968, EC 2.7.1.48). Catalysed by uridine kinase: LJ_0763.
- Uridine => UMP. ITP + Uridine <=> IDP + UMP (R00970). Catalysed by uridine kinase: LJ_0763.
- Uridine => UMP. dGTP + Uridine <=> dGDP + UMP (R01880). Catalysed by uridine kinase: LJ_0763.
- Uridine => UMP. dTTP + Uridine <=> dTDP + UMP (R02097). Catalysed by uridine kinase: LJ_0763.
- Uridine => UMP. dCTP + Uridine <=> dCDP + UMP (R02327). Catalysed by uridine kinase: LJ_0763.
- Uridine => UMP. dUTP + Uridine <=> dUDP + UMP (R02332). Catalysed by uridine kinase: LJ_0763.
- dUMP => dUDP. ATP + dUMP <=> ADP + dUDP (R02098, EC 2.7.4.9). Catalysed by dTMP kinase: LJ_0427.
- Deoxyuridine => dUMP. ATP + Deoxyuridine <=> ADP + dUMP (R02099, EC 2.7.1.21). Catalysed by thymidine kinase: LJ_0929.
- Thymidine => dTMP. ATP + Thymidine <=> ADP + dTMP (R01567, EC 2.7.1.21). Catalysed by thymidine kinase: LJ_0929.
- UTP => dUTP. UTP + Formate <=> dUTP + CO2 + H2O (R11635, EC 1.1.98.6). Catalysed by ribonucleoside-triphosphate reductase (formate): LJ_0137.
- Cytidine => CMP. ATP + Cytidine <=> ADP + CMP (R00513, EC 2.7.1.48). Catalysed by uridine kinase: LJ_0763.
- Cytidine => CMP. UTP + Cytidine <=> UDP + CMP (R00516). Catalysed by uridine kinase: LJ_0763.
- CMP <=> CDP. ATP + CMP <=> ADP + CDP (R00512, EC 2.7.4.25). Catalysed by CMP/dCMP kinase: LJ_1089.
- CDP => dCDP. dCDP + Thioredoxin disulfide + H2O <=> Thioredoxin + CDP (R02024, EC 1.17.4.1). Catalysed by ribonucleoside-diphosphate reductase beta chain: LJ_0591.
- dCMP => dUMP. dCMP + H2O <=> dUMP + Ammonia (R01663, EC 3.5.4.12). Catalysed by dCMP deaminase: LJ_0199.
- dCMP <=> dCDP. ATP + dCMP <=> ADP + dCDP (R01665, EC 2.7.4.25). Catalysed by CMP/dCMP kinase: LJ_1089.
- Cytidine => CMP. GTP + Cytidine <=> GDP + CMP (R00517, EC 2.7.1.48). Catalysed by uridine kinase: LJ_0763.
- Cytidine => CMP. dATP + Cytidine <=> dADP + CMP (R01548). Catalysed by uridine kinase: LJ_0763.
- Cytidine => CMP. dGTP + Cytidine <=> dGDP + CMP (R02091). Catalysed by uridine kinase: LJ_0763.
- Cytidine => CMP. dCTP + Cytidine <=> dCDP + CMP (R02371). Catalysed by uridine kinase: LJ_0763.
- Cytidine => CMP. dUTP + Cytidine <=> dUDP + CMP (R02372). Catalysed by uridine kinase: LJ_0763.
- CTP => dCTP. CTP + Formate <=> dCTP + CO2 + H2O (R11636, EC 1.1.98.6). Catalysed by ribonucleoside-triphosphate reductase (formate): LJ_0137.
- 2',3'-Cyclic UMP => 3'-UMP. 2',3'-Cyclic UMP + H2O <=> 3'-UMP (R03538, EC 3.1.4.16). Catalysed by 2',3'-cyclic-nucleotide 2'-phosphodiesterase / 3'-nucleotidase: LJ_1076.
- 3'-UMP => Uridine. 3'-UMP + H2O <=> Uridine + Orthophosphate (R01877, EC 3.1.3.6). Catalysed by 2',3'-cyclic-nucleotide 2'-phosphodiesterase / 3'-nucleotidase: LJ_1076.
- 2',3'-Cyclic CMP => 3'-CMP. 2',3'-Cyclic CMP + H2O <=> 3'-CMP (R03929, EC 3.1.4.16). Catalysed by 2',3'-cyclic-nucleotide 2'-phosphodiesterase / 3'-nucleotidase: LJ_1076.
- 3'-CMP => Cytidine. 3'-CMP + H2O <=> Cytidine + Orthophosphate (R02370, EC 3.1.3.6). Catalysed by 2',3'-cyclic-nucleotide 2'-phosphodiesterase / 3'-nucleotidase: LJ_1076.

This pathway is Pyrimidine metabolism - Lactobacillus johnsonii NCC 533.
KEGG pathway ljo00240
Class: Metabolism > Nucleotide metabolism
